One subsystem of Path2Models BMID000000142763, a genome-scale metabolic model of Thermoplasmatales archaeon BRNA1: 8 reactions and 8 genes.
The model assigns no subsystems; reactions are grouped by the KEGG pathway of their KEGG reaction, so a group may be only a fragment of its pathway. Arrows are two-way because the pipeline did not curate directions.

1. L-Glutamate:ammonia ligase (ADP-forming), EC 6.3.1.2
   H(+) + L-glutamine zwitterion + ADP + phosphate <-> NH4(+) + ATP + L-glutamate  (intracellular)
   Genes: TALC_01482
   KEGG R00253

2. L-Glutamate:NADP+ oxidoreductase (deaminating), EC 1.4.1.13, 1.4.1.2, 1.4.1.3, 1.4.1.4
   H2O + NADP(+) + L-glutamate <-> H(+) + NH4(+) + 2-oxoglutarate + NADPH  (intracellular)
   Genes: TALC_01422 or TALC_00175 or TALC_00438
   KEGG R00248

3. L-glutamate:NAD+ oxidoreductase (deaminating), EC 1.4.1.2, 1.4.1.3, 1.4.1.4
   H2O + NAD(+) + L-glutamate <-> H(+) + NADH(2-) + NH4(+) + 2-oxoglutarate  (intracellular)
   Genes: TALC_01422 or TALC_00175 or TALC_00438
   KEGG R00243

4. L-glutamate:NAD+ oxidoreductase (transaminating), EC 1.4.1.14
   H(+) + NADH(2-) + 2-oxoglutarate + L-glutamine zwitterion <-> NAD(+) + 2 L-glutamate  (intracellular)
   Genes: TALC_00175 or TALC_00438 or TALC_01422 or TALC_00744 or TALC_01117
   KEGG R00093

5. L-Glutamate:NADP+ oxidoreductase (transaminating), EC 1.4.1.13
   H(+) + 2-oxoglutarate + L-glutamine zwitterion + NADPH <-> NADP(+) + 2 L-glutamate  (intracellular)
   Genes: TALC_00175 or TALC_00438 or TALC_01422 or TALC_00744 or TALC_01117
   KEGG R00114

6. reduced ferredoxin:dinitrogen oxidoreductase (ATP-hydrolysing), EC 1.18.6.1
   8 H(+) + 8 reduced ferredoxin + 16 H2O + 16 ATP + dinitrogen <-> 2 NH4(+) + 8 oxidized ferredoxin + 16 ADP + 16 phosphate + H2  (intracellular)
   Genes: TALC_01254
   KEGG R05185

7. Reduced flavodoxin:dinitrogen oxidoreductase (ATP-hydrolysing), EC 1.19.6.1
   H2O + ATP + 6 a reduced flavodoxin + dinitrogen <-> 2 NH4(+) + 6 an oxidized flavodoxin + ADP + phosphate  (intracellular)
   Genes: TALC_01254
   KEGG R05186

8. carbonate hydro-lyase (carbon-dioxide-forming), EC 1.6.5.4, 4.2.1.1
   H(+) + bicarbonate <-> CO(2) + H2O  (intracellular)
   Genes: TALC_00015
   KEGG R00132, R10092

Genes: TALC_01422, TALC_00175, TALC_00438, TALC_01482, TALC_01254, TALC_00015, TALC_00744, TALC_01117

Subsystem: Nitrogen metabolism